One subsystem of CfelisWinnie (maureencarey/paradigm), a genome-scale metabolic model of an organism or community that the file does not name: 64 reactions and 36 genes.
The model file names no subsystems; reactions are grouped by the subsystem or pathway that their identifiers have in BiGG, VMH, KEGG or MetaCyc, so a group may be only a fragment of its pathway.

1. 5'-nucleotidase (AMP), EC 3.1.3.5
   AMP + H2O → Adenosine + Phosphate  (cytosol)
   Genes: CF000752.mRNA-p1

2. Adenosine kinase, EC 2.7.1.20, 2.7.1.74
   Adenosine + ATP → ADP + AMP + H+  (cytosol)
   Genes: CF000407.mRNA-p1 or CF004047.mRNA-p1 or CF004185.mRNA-p1

3. Adenosine deaminase, EC 3.5.4.4
   Adenosine + H2O + H+ → Inosine + Ammonium  (cytosol)
   Genes: CF002752.mRNA-p1

4. Ribonucleoside-diphosphate reductase (ADP) (glutaredoxin)
   ADP + Glutaredoxin (reduced) → DADP + Glutaredoxin (oxidized) + H2O  (cytosol)
   Genes: CF000331.mRNA-p1

5. Nucleoside-diphosphate kinase (ATP:dADP), EC 2.7.4.6
   ATP + DADP → ADP + DATP  (cytosol)
   Genes: CF001507.mRNA-p1 or CF004185.mRNA-p1

6. Ribonucleoside-diphosphate reductase (GDP) (glutaredoxin)
   GDP + Glutaredoxin (reduced) → DGDP + Glutaredoxin (oxidized) + H2O  (cytosol)
   Genes: CF000331.mRNA-p1

7. Nucleoside-diphosphate kinase (ATP:dGDP), EC 2.7.4.6
   ATP + DGDP → ADP + DGTP  (cytosol)
   Genes: CF001507.mRNA-p1 or CF004185.mRNA-p1

8. Nucleoside triphosphate pyrophosphorylase (dgtp), EC 3.6.1.9, 3.6.1.-, 3.6.1.19
   DGTP + H2O → DGMP + H+ + Diphosphate  (cytosol)
   Genes: CF003547.mRNA-p1

9. 5'-nucleotidase (dGMP), EC 3.1.3.89, 3.1.3.5
   DGMP + H2O → Deoxyguanosine + Phosphate  (cytosol)
   Genes: CF000752.mRNA-p1

10. Deoxyguanylate kinase (dGMP:ATP), EC 2.7.4.13, 2.7.4.12, 2.7.4.8
   ATP + DGMP → ADP + DGDP  (cytosol)
   Genes: CF004080.mRNA-p1

11. Ribonucleoside-diphosphate reductase (UDP) (glutaredoxin)
   Glutaredoxin (reduced) + UDP → DUDP + Glutaredoxin (oxidized) + H2O  (cytosol)
   Genes: CF000331.mRNA-p1

12. Nucleoside-diphosphate kinase (ATP:dUDP), EC 2.7.4.6
   ATP + DUDP → ADP + DUTP  (cytosol)
   Genes: CF001507.mRNA-p1 or CF004185.mRNA-p1

13. DUTP diphosphatase, EC 3.6.1.23, 3.6.1.9, 3.6.1.-
   DUTP + H2O → DUMP + H+ + Diphosphate  (cytosol)
   Genes: CF002475.mRNA-p1 or CF003547.mRNA-p1

14. 5'-nucleotidase (dUMP), EC 3.1.3.89, 3.1.3.5
   DUMP + H2O → Deoxyuridine + Phosphate  (cytosol)
   Genes: CF000752.mRNA-p1

15. Uridylate kinase (dUMP), EC 2.7.4.9, 2.7.4.13, 2.7.4.4
   ATP + DUMP → ADP + DUDP  (cytosol)
   Genes: CF000047.mRNA-p1

16. Thymidylate synthase, EC 2.1.1.45
   DUMP + 5,10-Methylenetetrahydrofolate → 7,8-Dihydrofolate + DTMP  (cytosol)
   Genes: CF000844.mRNA-p1

17. 5'-nucleotidase (dTMP), EC 3.1.3.35, 3.1.3.89, 3.1.3.5
   DTMP + H2O → Phosphate + Thymidine  (cytosol)
   Genes: CF000752.mRNA-p1

18. DTMP kinase, EC 2.7.4.9, 2.7.4.13, 2.7.4.12
   ATP + DTMP → ADP + DTDP  (cytosol)
   Genes: CF000047.mRNA-p1

19. Nucleoside-diphosphate kinase (ATP:dTDP), EC 2.7.4.6
   ATP + DTDP → ADP + DTTP  (cytosol)
   Genes: CF001507.mRNA-p1 or CF004185.mRNA-p1

20. Ribonucleoside triphosphate reductase  ATP, EC 1.17.4.2
   ATP + Reduced thioredoxin → DATP + H2O + Oxidized thioredoxin  (cytosol)
   Genes: CF003126.mRNA-p1

21. Ribonucleoside triphosphate reductase  GTP, EC 1.17.4.2
   GTP + Reduced thioredoxin → DGTP + H2O + Oxidized thioredoxin  (cytosol)
   Genes: CF003126.mRNA-p1

22. Deoxyadenylate kinase, EC 2.7.4.11, 2.7.4.3, 2.7.4.13
   ATP + DAMP → ADP + DADP  (cytosol)
   Genes: (CF004185.mRNA-p1 and CF004185.mRNA-p1) or CF000183.mRNA-p1 or CF001320.mRNA-p1 or CF002903.mRNA-p1 or CF003278.mRNA-p1 or CF004184.mRNA-p1 or CF004185.mRNA-p1

23. Guanylate cyclase, EC 4.6.1.2, 4.6.1.1
   GTP → 3',5'-Cyclic GMP + Diphosphate  (cytosol)
   Genes: CF000014.mRNA-p1

24. 3',5'-cyclic-nucleotide phosphodiesterase, EC 3.1.4.35, 3.1.4.17
   3',5'-Cyclic GMP + H2O → GMP + H+  (cytosol)
   Genes: CF003867.mRNA-p1

25. Guanylate kinase (GMP:ATP), EC 2.7.4.8
   ATP + GMP → ADP + GDP  (cytosol)
   Genes: CF004080.mRNA-p1

26. Nucleoside triphosphate pyrophosphorylase (xtp), EC 3.6.1.66, 3.6.1.-
   H2O + XTP → H+ + Diphosphate + Xanthosine 5'-phosphate  (cytosol)
   Genes: CF003547.mRNA-p1

27. 5'-nucleotidase (XMP), EC 3.1.3.5
   H2O + Xanthosine 5'-phosphate → Phosphate + Xanthosine  (cytosol)
   Genes: CF000752.mRNA-p1

28. Adentylate kinase (GTP), EC 2.7.4.10, 2.7.4.4
   AMP + GTP → ADP + GDP  (cytosol)
   Genes: CF002903.mRNA-p1 or CF004080.mRNA-p1 or CF004185.mRNA-p1

29. Adenylate cyclase, EC 4.6.1.1
   ATP → CAMP + Diphosphate  (cytosol)
   Genes: CF000014.mRNA-p1 or CF004204.mRNA-p1

30. 3',5'-cyclic-nucleotide phosphodiesterase, EC 3.1.4.53, 3.1.4.17
   CAMP + H2O → AMP + H+  (cytosol)
   Genes: CF003380.mRNA-p1 or CF003867.mRNA-p1

31. Adenine phosphoribosyltransferase, EC 2.4.2.7, 2.4.2.8
   Adenine + 5-Phospho-alpha-D-ribose 1-diphosphate → AMP + Diphosphate  (cytosol)
   Genes: CF000492.mRNA-p1 or CF002751.mRNA-p1 or CF004038.mRNA-p1

32. Ap4A synthetase, EC 2.7.7
   2 ATP + H+ → P1,P4-Bis(5'-adenosyl) tetraphosphate + Diphosphate  (cytosol)
   Genes: CF000995.mRNA-p1 or CF001069.mRNA-p1

33. Ap4A hydrolase, EC 3.6.1.41
   P1,P4-Bis(5'-adenosyl) tetraphosphate + H2O → 2 ADP + 2 H+  (cytosol)
   Genes: CF001474.mRNA-p1

34. Cytosine deaminase, EC 3.5.4.1
   Cytosine + H2O + H+ → Ammonium + Uracil  (cytosol)
   Genes: CF001629.mRNA-p1

35. Guanine phosphoribosyltransferase, EC 2.4.2.7, 2.4.2.22, 2.4.2.8
   Guanine + 5-Phospho-alpha-D-ribose 1-diphosphate → GMP + Diphosphate  (cytosol)
   Genes: CF002751.mRNA-p1

36. Nucleoside-diphosphate kinase (ATP:GDP), EC 2.7.4.6
   ATP + GDP → ADP + GTP  (cytosol)
   Genes: CF001507.mRNA-p1 or CF004185.mRNA-p1

37. Nucleoside-diphosphate kinase (ATP:UDP), EC 2.7.4.6
   ATP + UDP → ADP + UTP  (cytosol)
   Genes: CF001507.mRNA-p1 or CF004185.mRNA-p1

38. Ribonucleoside triphosphate reductase  UTP, EC 1.17.4.2
   Reduced thioredoxin + UTP → DUTP + H2O + Oxidized thioredoxin  (cytosol)
   Genes: CF003126.mRNA-p1

39. Nucleoside triphosphate pyrophosphorylase (utp), EC 3.6.1.8, 3.6.1.9
   H2O + UTP → H+ + Diphosphate + UMP  (cytosol)
   Genes: CF003547.mRNA-p1

40. 5'-nucleotidase (UMP), EC 3.1.3.5
   H2O + UMP → Phosphate + Uridine  (cytosol)
   Genes: CF000752.mRNA-p1

41. UMP kinase, EC 2.7.4.22, 2.7.4.14, 2.7.4.4
   ATP + UMP → ADP + UDP  (cytosol)
   Genes: CF004184.mRNA-p1

42. 5'-nucleotidase (CMP), EC 3.1.3.91, 3.1.3.5
   CMP + H2O → Cytidine + Phosphate  (cytosol)
   Genes: CF000752.mRNA-p1

43. 5'-nucleotidase (dAMP), EC 3.1.3.89, 3.1.3.5
   DAMP + H2O → Deoxyadenosine + Phosphate  (cytosol)
   Genes: CF000752.mRNA-p1

44. Deoxyadenosine deaminase, EC 3.5.4.4
   Deoxyadenosine + H2O + H+ → Deoxyinosine + Ammonium  (cytosol)
   Genes: CF002752.mRNA-p1

45. Ribonucleoside-diphosphate reductase (GDP), EC 1.17.4.1
   GDP + Reduced thioredoxin → DGDP + H2O + Oxidized thioredoxin  (cytosol)
   Genes: (CF001471.mRNA-p1 and CF002551.mRNA-p1 and CF003126.mRNA-p1) or (CF001471.mRNA-p1 and CF002551.mRNA-p1) or CF001471.mRNA-p1 or CF004030.mRNA-p1

46. Adenylate kinase, EC 2.7.4.3
   AMP + ATP → 2 ADP  (cytosol)
   Genes: CF000183.mRNA-p1 or CF002903.mRNA-p1 or CF003278.mRNA-p1 or CF004184.mRNA-p1 or CF004185.mRNA-p1

47. Adentylate kinase (ITP)
   AMP + ITP → ADP + IDP  (cytosol)
   Genes: CF002903.mRNA-p1 or CF004185.mRNA-p1

48. ADPribose diphosphatase, EC 3.6.1.13
   ADPribose + H2O → AMP + 2 H+ + Alpha-D-Ribose 5-phosphate  (cytosol)
   Genes: CF002795.mRNA-p1 or CF003198.mRNA-p1

49. Cytidylate kinase (CMP), EC 2.7.4.25, 2.7.4.14
   ATP + CMP → ADP + CDP  (cytosol)
   Genes: CF004184.mRNA-p1

50. Nucleoside-diphosphate kinase (ATP:CDP), EC 2.7.4.6
   ATP + CDP → ADP + CTP  (cytosol)
   Genes: CF001507.mRNA-p1 or CF004185.mRNA-p1

51. Ribonucleoside triphosphate reductase  CTP, EC 1.17.4.2
   CTP + Reduced thioredoxin → DCTP + H2O + Oxidized thioredoxin  (cytosol)
   Genes: CF003126.mRNA-p1

52. Ribonucleoside-diphosphate reductase (CDP), EC 1.17.4.1
   CDP + Reduced thioredoxin → DCDP + H2O + Oxidized thioredoxin  (cytosol)
   Genes: (CF001471.mRNA-p1 and CF002551.mRNA-p1 and CF003126.mRNA-p1) or (CF001471.mRNA-p1 and CF002551.mRNA-p1) or CF001471.mRNA-p1 or CF004030.mRNA-p1

53. Nucleoside-diphosphate kinase (ATP:dCDP), EC 2.7.4.6
   ATP + DCDP → ADP + DCTP  (cytosol)
   Genes: CF001507.mRNA-p1 or CF004185.mRNA-p1

54. Ribonucleoside-diphosphate reductase (CDP) (glutaredoxin)
   CDP + Glutaredoxin (reduced) → DCDP + Glutaredoxin (oxidized) + H2O  (cytosol)
   Genes: CF000331.mRNA-p1

55. Pyruvate kinase(4), EC 2.7.1.40
   CDP + H+ + Phosphoenolpyruvate → CTP + Pyruvate  (cytosol)
   Genes: CF001938.mRNA-p1

56. Cytidylate kinase (dCMP), EC 2.7.4.25, 2.7.4.13, 2.7.4.14
   ATP + DCMP → ADP + DCDP  (cytosol)
   Genes: CF004184.mRNA-p1

57. 5'-nucleotidase (dCMP), EC 3.1.3.89, 3.1.3.5
   DCMP + H2O → Deoxycytidine + Phosphate  (cytosol)
   Genes: CF000752.mRNA-p1

58. Nucleoside triphosphate pyrophosphorylase (gtp), EC 3.6.1.8, 3.6.1.9, 3.6.1.-
   GTP + H2O → GMP + H+ + Diphosphate  (cytosol)
   Genes: CF003547.mRNA-p1

59. Nucleoside triphosphate pyrophosphorylase (itp), EC 3.6.1.8, 3.6.1.9, 3.6.1.-
   H2O + ITP → H+ + IMP + Diphosphate  (cytosol)
   Genes: CF003547.mRNA-p1

60. 5'-nucleotidase (IMP), EC 3.1.3.99, 3.1.3.5
   H2O + IMP → Inosine + Phosphate  (cytosol)
   Genes: CF000752.mRNA-p1

61. Ribonucleoside-diphosphate reductase (ADP), EC 1.17.4.1
   ADP + Reduced thioredoxin → DADP + H2O + Oxidized thioredoxin  (cytosol)
   Genes: (CF001471.mRNA-p1 and CF002551.mRNA-p1 and CF003126.mRNA-p1) or (CF001471.mRNA-p1 and CF002551.mRNA-p1) or CF001471.mRNA-p1 or CF004030.mRNA-p1

62. Ribonucleoside-diphosphate reductase (UDP), EC 1.17.4.1
   Reduced thioredoxin + UDP → DUDP + H2O + Oxidized thioredoxin  (cytosol)
   Genes: (CF001471.mRNA-p1 and CF002551.mRNA-p1 and CF003126.mRNA-p1) or (CF001471.mRNA-p1 and CF002551.mRNA-p1) or CF001471.mRNA-p1 or CF004030.mRNA-p1

63. Pyruvate kinase(2), EC 2.7.1.40
   H+ + Phosphoenolpyruvate + UDP → Pyruvate + UTP  (cytosol)
   Genes: CF001938.mRNA-p1

64. Pyruvate kinase(3), EC 2.7.1.40
   GDP + H+ + Phosphoenolpyruvate → GTP + Pyruvate  (cytosol)
   Genes: CF000919.mRNA-p1 or CF001938.mRNA-p1

Subsystem: Nucleotide Salvage Pathway